Pentose phosphate pathway in Prosthecochloris aestuarii (strain DSM 271 / SK 413)
Subsystem of Path2Models BMID000000140547, a genome-scale metabolic model of Prosthecochloris aestuarii (strain DSM 271 / SK 413). It holds 17 reactions and 37 genes.
The model assigns no subsystems; reactions are grouped by the KEGG pathway of their KEGG reaction, so a group may be only a fragment of its pathway. Arrows are two-way because the pipeline did not curate directions.

- D-fructofuranose 1,6-bisphosphate(4-) ⇌ D-glyceraldehyde 3-phosphate + glycerone phosphate in the intracellular. D-fructose-1,6-bisphosphate D-glyceraldehyde-3-phosphate-lyase (glycerone-phosphate-forming) (EC 4.1.2.13), encoded by Paes_1045 or Paes_1070 or MetaCyc_GHUT_1849_MONOMER or MetaCyc_GHUT_1081_MONOMER or MetaCyc_GHUT_1107_MONOMER.
- sedoheptulose 7-phosphate(2-) + D-glyceraldehyde 3-phosphate ⇌ D-xylulose 5-phosphate(2-) + D-ribose 5-phosphate in the intracellular. Sedoheptulose-7-phosphate:D-glyceraldehyde-3-phosphate glycolaldehyde transferase (EC 2.2.1.1), encoded by Paes_0881 or Paes_1373 or Paes_1904 or MetaCyc_GHUT_1952_MONOMER.
- H(+) + AMP + 5-phosphoribosyl diphosphate ⇌ ATP + D-ribose 5-phosphate in the intracellular. ATP:D-ribose-5-phosphate diphosphotransferase (EC 2.7.6.1), encoded by Paes_1492 or MetaCyc_GHUT_1535_MONOMER.
- D-ribulose 5-phosphate(2-) ⇌ D-ribose 5-phosphate in the intracellular. D-ribose-5-phosphate aldose-ketose-isomerase (EC 5.3.1.20, 5.3.1.6), encoded by Paes_1042 or MetaCyc_GHUT_1078_MONOMER.
- alpha-D-ribose 1-phosphate(2-) ⇌ D-ribose 5-phosphate in the intracellular. D-Ribose 1,5-phosphomutase (EC 5.4.2.2, 5.4.2.7), encoded by Paes_0902.
- D-xylulose 5-phosphate(2-) ⇌ D-ribulose 5-phosphate(2-) in the intracellular. D-Ribulose-5-phosphate 3-epimerase (EC 5.1.3.1), encoded by Paes_0491 or MetaCyc_GHUT_508_MONOMER.
- CO(2) + D-ribulose 5-phosphate(2-) + NADPH ⇌ 6-phosphonatooxy-D-gluconate + NADP(+) in the intracellular. 6-phospho-D-gluconate:NADP+ 2-oxidoreductase (decarboxylating) (EC 1.1.1.-, 1.1.1.44), encoded by Paes_1907 or MetaCyc_GHUT_1955_MONOMER.
- H2O + 6-O-phosphono-D-glucono-1,5-lactone ⇌ H(+) + 6-phosphonatooxy-D-gluconate in the intracellular. 6-Phospho-D-glucono-1,5-lactone lactonohydrolase (EC 3.1.1.31), encoded by Paes_1905 or MetaCyc_GHUT_1953_MONOMER.
- H(+) + 6-O-phosphono-D-glucono-1,5-lactone + NADPH ⇌ NADP(+) + beta-D-glucose 6-phosphate(2-) in the intracellular. D-glucose-6-phosphate:NADP+ 1-oxidoreductase (EC 1.1.1.49), encoded by Paes_1906 or MetaCyc_GHUT_1954_MONOMER.
- alpha-D-glucose 6-phosphate(2-) ⇌ beta-D-glucose 6-phosphate(2-) in the intracellular. alpha-D-Glucose 6-phosphate ketol-isomerase (EC 5.1.3.15, 5.3.1.9), encoded by Paes_1339.
- D-xylulose 5-phosphate(2-) + D-erythrose 4-phosphate(2-) ⇌ D-glyceraldehyde 3-phosphate + beta-D-fructofuranose 6-phosphate(2-) in the intracellular. D-Fructose 6-phosphate:D-glyceraldehyde-3-phosphate glycolaldehyde transferase (EC 2.2.1.1), encoded by Paes_0881 or Paes_1373 or Paes_1904 or MetaCyc_GHUT_1952_MONOMER.
- D-erythrose 4-phosphate(2-) + beta-D-fructofuranose 6-phosphate(2-) ⇌ sedoheptulose 7-phosphate(2-) + D-glyceraldehyde 3-phosphate in the intracellular. sedoheptulose-7-phosphate:D-glyceraldehyde-3-phosphate glyceronetransferase (EC 2.2.1.2), encoded by Paes_2230 or MetaCyc_GHUT_2279_MONOMER.
- H2O + acetyl phosphate(2-) + D-glyceraldehyde 3-phosphate ⇌ D-xylulose 5-phosphate(2-) + phosphate in the intracellular. D-Xylulose 5-phosphate D-glyceraldehyde-3-phosphate-lyase (adding phosphate; acetyl-phosphate-forming) (EC 4.1.2.22, 4.1.2.9), encoded by Paes_1620 or MetaCyc_GHUT_1665_MONOMER.
- H(+) + D-fructofuranose 1,6-bisphosphate(4-) + ADP ⇌ ATP + beta-D-fructofuranose 6-phosphate(2-) in the intracellular. ATP:D-fructose-6-phosphate 1-phosphotransferase (EC 2.7.1.11), encoded by Paes_0376 or Paes_0550 or Paes_1068 or Paes_1674 or MetaCyc_GHUT_1367_MONOMER or MetaCyc_GHUT_391_MONOMER or MetaCyc_GHUT_567_MONOMER or MetaCyc_GHUT_1105_MONOMER.
- H2O + D-fructofuranose 1,6-bisphosphate(4-) ⇌ beta-D-fructofuranose 6-phosphate(2-) + phosphate in the intracellular. D-Fructose-1,6-bisphosphate 1-phosphohydrolase (EC 3.1.3.11), encoded by Paes_1674 or Paes_0376 or Paes_0550 or Paes_1068 or MetaCyc_GHUT_1719_MONOMER.
- beta-D-fructofuranose 6-phosphate(2-) ⇌ alpha-D-glucose 6-phosphate(2-) in the intracellular. alpha-D-Glucose 6-phosphate ketol-isomerase (EC 5.3.1.9), encoded by Paes_1339 or MetaCyc_GHUT_1375_MONOMER.
- H(+) + AMP + D-fructofuranose 1,6-bisphosphate(4-) ⇌ ADP + beta-D-fructofuranose 6-phosphate(2-) in the intracellular. ADP:D-fructose-6-phosphate 1-phosphotransferase (EC 2.7.1.146), encoded by Paes_0376 or Paes_0550 or Paes_1068 or Paes_1674.